AGORA2 Streptococcus pneumoniae 6963 05: Arginine and proline metabolism
Organism: Streptococcus pneumoniae 6963 05
14 reactions and 10 genes.

reaction | equation | compartment | EC | gene rule | PMID
5-deoxyadenosine nuclosidase | 5-Deoxyadenosine + H2O -> 5-deoxyribose + Adenine | cytosol | - | - | -
Adenosylmethionine Decarboxylase | S-Adenosyl-L-methionine + H+ -> S-Adenosylmethioninamine + CO2 | cytosol | 4.1.1.50 | - | -
Arginine deiminase | L-arginine + H2O -> L-citrulline + Ammonium | cytosol | 3.5.3.6 | SPAR124_RS13340 | -
arginine decarboxylase | L-arginine + H+ -> agmatinium(2+) + CO2 | cytosol | 4.1.1.19 | SPAR124_RS07420 | -
Agmantine deiminase | agmatinium(2+) + H2O -> N-Carbamoylputrescine + Ammonium | cytosol | 3.5.3.12 | SPAR124_RS07450 | -
Carbamate kinase | ATP + CO2 + Ammonium <-> ADP + Carbamoyl phosphate + 2 H+ | cytosol | 2.7.2.2 | SPAR124_RS13350 | -
L-Erythro-4-Hydroxyglutamate:2-Oxoglutarate Aminotransferase | 2-Oxoglutarate + erythro-4-hydroxy-L-glutamate(1-) -> 4-hydroxy-2-oxoglutarate(2-) + L-glutamate | cytosol | 2.6.1.1 | SPAR124_RS10120 | -
2-dehydro-3-deoxy-phosphogluconate aldolase | 4-hydroxy-2-oxoglutarate(2-) <-> glyoxylate + Pyruvate | cytosol | 4.1.2.14 | SPAR124_RS04665 and SPAR124_RS04665 | -
glutamate 5-kinase | ATP + L-glutamate -> ADP + L-Glutamate 5-phosphate | cytosol | 2.7.2.11 | 760865.3.888.peg | -
Glutamate-5-semialdehyde dehydrogenase, reversible | L-Glutamate 5-phosphate + H+ + NADPH <-> L-Glutamate 5-semialdehyde + NADP+ + phosphate | cytosol | 1.2.1.41 | 760865.3.889.peg | -
methylthioadenosine nucleosidase | 5-Methylthioadenosine + H2O -> 5-Methylthio-D-ribose + Adenine | cytosol | 3.2.2.16 | SPAR124_RS07795 and SPAR124_RS07795 | -
ornithine transaminase | 2-Oxoglutarate + Ornithine -> L-Glutamate 5-semialdehyde + L-glutamate | cytosol | 2.6.1.13 | - | -
L-ProlineNADP+ 5-oxidoreductase | NADP+ + L-proline <-> 1-Pyrroline-5-carboxylate + 2 H+ + NADPH | cytosol | 1.5.1.2 | SPAR124_RS07510 | -
L-ProlineNAD+ 5-Oxidoreductase | NAD+ + L-proline -> 1-Pyrroline-5-carboxylate + 2 H+ + NADH | cytosol | 1.5.1.2, 1.5.99.8 | SPAR124_RS07510 | -

Genes: SPAR124_RS07450, SPAR124_RS13340, SPAR124_RS07420, SPAR124_RS13350, SPAR124_RS04665, SPAR124_RS10120, 760865.3.889.peg, 760865.3.888.peg, SPAR124_RS07795, SPAR124_RS07510